Mus musculus (SchroederLabWSU/ecMMU1868-TPS): Reactions with no subsystem (part 4 of 6)
Organism: Mus musculus
2029 reactions and 1849 genes.

1125. usage_prot_Q3TI27
   prot_pool -> prot_Q3TI27  (cytoplasm)
   Genes: Prps1

1126. usage_prot_Q3TI34
   prot_pool -> prot_Q3TI34  (cytoplasm)
   Genes: Gpx4

1127. usage_prot_Q3TIA9
   prot_pool -> prot_Q3TIA9  (cytoplasm)
   Genes: Asns

1128. usage_prot_Q3TIE8
   prot_pool -> prot_Q3TIE8  (cytoplasm)
   Genes: Dld

1129. usage_prot_Q3TIF7
   prot_pool -> prot_Q3TIF7  (cytoplasm)
   Genes: Smyd3

1130. usage_prot_Q3TJ21
   prot_pool -> prot_Q3TJ21  (cytoplasm)
   Genes: Pycr2

1131. usage_prot_Q3TJ66
   prot_pool -> prot_Q3TJ66  (cytoplasm)
   Genes: Aldob

1132. usage_prot_Q3TJQ2
   prot_pool -> prot_Q3TJQ2  (cytoplasm)
   Genes: Slc35b2

1133. usage_prot_Q3TJQ7
   prot_pool -> prot_Q3TJQ7  (cytoplasm)
   Genes: Pygl

1134. usage_prot_Q3TLH6
   prot_pool -> prot_Q3TLH6  (cytoplasm)
   Genes: Fabp5

1135. usage_prot_Q3TLJ6
   prot_pool -> prot_Q3TLJ6  (cytoplasm)
   Genes: Coq3

1136. usage_prot_Q3TLK5
   prot_pool -> prot_Q3TLK5  (cytoplasm)
   Genes: Abca4

1137. usage_prot_Q3TMA0
   prot_pool -> prot_Q3TMA0  (cytoplasm)
   Genes: Slc16a3

1138. usage_prot_Q3TMR9
   prot_pool -> prot_Q3TMR9  (cytoplasm)
   Genes: Slc12a5

1139. usage_prot_Q3TMU4
   prot_pool -> prot_Q3TMU4  (cytoplasm)
   Genes: Cndp1

1140. usage_prot_Q3TN26
   prot_pool -> prot_Q3TN26  (cytoplasm)
   Genes: Slc27a1

1141. usage_prot_Q3TN75
   prot_pool -> prot_Q3TN75  (cytoplasm)
   Genes: Abcb4

1142. usage_prot_Q3TN91
   prot_pool -> prot_Q3TN91  (cytoplasm)
   Genes: Abca3

1143. usage_prot_Q3TNA0
   prot_pool -> prot_Q3TNA0  (cytoplasm)
   Genes: Cyp4b1

1144. usage_prot_Q3TNJ8
   prot_pool -> prot_Q3TNJ8  (cytoplasm)
   Genes: Pik3cb

1145. usage_prot_Q3TNK0
   prot_pool -> prot_Q3TNK0  (cytoplasm)
   Genes: Acmsd

1146. usage_prot_Q3TNK3
   prot_pool -> prot_Q3TNK3  (cytoplasm)
   Genes: Gpx7

1147. usage_prot_Q3TP30
   prot_pool -> prot_Q3TP30  (cytoplasm)
   Genes: Xdh

1148. usage_prot_Q3TP36
   prot_pool -> prot_Q3TP36  (cytoplasm)
   Genes: Slc12a2

1149. usage_prot_Q3TP55
   prot_pool -> prot_Q3TP55  (cytoplasm)
   Genes: Cyp24a1

1150. usage_prot_Q3TPD9
   prot_pool -> prot_Q3TPD9  (cytoplasm)
   Genes: Maoa

1151. usage_prot_Q3TPM8
   prot_pool -> prot_Q3TPM8  (cytoplasm)
   Genes: B4galt6

1152. usage_prot_Q3TPP2
   prot_pool -> prot_Q3TPP2  (cytoplasm)
   Genes: Ctps1

1153. usage_prot_Q3TPV0
   prot_pool -> prot_Q3TPV0  (cytoplasm)
   Genes: Slc5a7

1154. usage_prot_Q3TQK8
   prot_pool -> prot_Q3TQK8  (cytoplasm)
   Genes: Sqle

1155. usage_prot_Q3TQP7
   prot_pool -> prot_Q3TQP7  (cytoplasm)
   Genes: Acat1

1156. usage_prot_Q3TRA2
   prot_pool -> prot_Q3TRA2  (cytoplasm)
   Genes: Ust

1157. usage_prot_Q3TRY2
   prot_pool -> prot_Q3TRY2  (cytoplasm)
   Genes: Slc6a19

1158. usage_prot_Q3TS02
   prot_pool -> prot_Q3TS02  (cytoplasm)
   Genes: Acly

1159. usage_prot_Q3TSD4
   prot_pool -> prot_Q3TSD4  (cytoplasm)
   Genes: Me2

1160. usage_prot_Q3TTS0
   prot_pool -> prot_Q3TTS0  (cytoplasm)
   Genes: Sat2

1161. usage_prot_Q3TUH5
   prot_pool -> prot_Q3TUH5  (cytoplasm)
   Genes: Pafah1b1

1162. usage_prot_Q3TVD9
   prot_pool -> prot_Q3TVD9  (cytoplasm)
   Genes: Mccc1

1163. usage_prot_Q3TW96
   prot_pool -> prot_Q3TW96  (cytoplasm)
   Genes: Uap1l1

1164. usage_prot_Q3TWI5
   prot_pool -> prot_Q3TWI5  (cytoplasm)
   Genes: Gsr

1165. usage_prot_Q3TWT5
   prot_pool -> prot_Q3TWT5  (cytoplasm)
   Genes: Asah1

1166. usage_prot_Q3TX25
   prot_pool -> prot_Q3TX25  (cytoplasm)
   Genes: Aldh3b1

1167. usage_prot_Q3TXF9
   prot_pool -> prot_Q3TXF9  (cytoplasm)
   Genes: Atp1a1

1168. usage_prot_Q3TXR9
   prot_pool -> prot_Q3TXR9  (cytoplasm)
   Genes: Hexb

1169. usage_prot_Q3TXV9
   prot_pool -> prot_Q3TXV9  (cytoplasm)
   Genes: Galnt10

1170. usage_prot_Q3TY45
   prot_pool -> prot_Q3TY45  (cytoplasm)
   Genes: Slc5a6

1171. usage_prot_Q3TYJ1
   prot_pool -> prot_Q3TYJ1  (cytoplasm)
   Genes: Slc18a3

1172. usage_prot_Q3TYS9
   prot_pool -> prot_Q3TYS9  (cytoplasm)
   Genes: Oplah

1173. usage_prot_Q3TZ45
   prot_pool -> prot_Q3TZ45  (cytoplasm)
   Genes: Acss1

1174. usage_prot_Q3TZ78
   prot_pool -> prot_Q3TZ78  (cytoplasm)
   Genes: Lct

1175. usage_prot_Q3U047
   prot_pool -> prot_Q3U047  (cytoplasm)
   Genes: Pigt

1176. usage_prot_Q3U0P5
   prot_pool -> prot_Q3U0P5  (cytoplasm)
   Genes: Entpd6

1177. usage_prot_Q3U129
   prot_pool -> prot_Q3U129  (cytoplasm)
   Genes: Qtgal

1178. usage_prot_Q3U1J0
   prot_pool -> prot_Q3U1J0  (cytoplasm)
   Genes: Slc38a5

1179. usage_prot_Q3U3I1
   prot_pool -> prot_Q3U3I1  (cytoplasm)
   Genes: Ca4

1180. usage_prot_Q3U4P6
   prot_pool -> prot_Q3U4P6  (cytoplasm)
   Genes: Sgpp1

1181. usage_prot_Q3U548
   prot_pool -> prot_Q3U548  (cytoplasm)
   Genes: Ugp2

1182. usage_prot_Q3U5Q7
   prot_pool -> prot_Q3U5Q7  (cytoplasm)
   Genes: Cmpk2

1183. usage_prot_Q3U5U0
   prot_pool -> prot_Q3U5U0  (cytoplasm)
   Genes: Lpl

1184. usage_prot_Q3U5U6
   prot_pool -> prot_Q3U5U6  (cytoplasm)
   Genes: Hmox1

1185. usage_prot_Q3U643
   prot_pool -> prot_Q3U643  (cytoplasm)
   Genes: Pigs

1186. usage_prot_Q3U6K9
   prot_pool -> prot_Q3U6K9  (cytoplasm)
   Genes: Psat1

1187. usage_prot_Q3U6W4
   prot_pool -> prot_Q3U6W4  (cytoplasm)
   Genes: Hmox2

1188. usage_prot_Q3U7E0
   prot_pool -> prot_Q3U7E0  (cytoplasm)
   Genes: Atp6v1g1

1189. usage_prot_Q3U816
   prot_pool -> prot_Q3U816  (cytoplasm)
   Genes: Htatip2

1190. usage_prot_Q3U8K7
   prot_pool -> prot_Q3U8K7  (cytoplasm)
   Genes: Kmt5b

1191. usage_prot_Q3U926
   prot_pool -> prot_Q3U926  (cytoplasm)
   Genes: Ptpmt1

1192. usage_prot_Q3U9G9
   prot_pool -> prot_Q3U9G9  (cytoplasm)
   Genes: Lbr

1193. usage_prot_Q3U9N9
   prot_pool -> prot_Q3U9N9  (cytoplasm)
   Genes: Slc16a10

1194. usage_prot_Q3UA32
   prot_pool -> prot_Q3UA32  (cytoplasm)
   Genes: Galnt2

1195. usage_prot_Q3UAG2
   prot_pool -> prot_Q3UAG2  (cytoplasm)
   Genes: Pgd

1196. usage_prot_Q3UDM1
   prot_pool -> prot_Q3UDM1  (cytoplasm)
   Genes: Abcc1

1197. usage_prot_Q3UDM3
   prot_pool -> prot_Q3UDM3  (cytoplasm)
   Genes: Ptges

1198. usage_prot_Q3UE85
   prot_pool -> prot_Q3UE85  (cytoplasm)
   Genes: Slc17a8

1199. usage_prot_Q3UEE8
   prot_pool -> prot_Q3UEE8  (cytoplasm)
   Genes: Hao1

1200. usage_prot_Q3UEI8
   prot_pool -> prot_Q3UEI8  (cytoplasm)
   Genes: Ugt2b35

1201. usage_prot_Q3UEJ8
   prot_pool -> prot_Q3UEJ8  (cytoplasm)
   Genes: Pipox

1202. usage_prot_Q3UEK0
   prot_pool -> prot_Q3UEK0  (cytoplasm)
   Genes: Vnn1

1203. usage_prot_Q3UEK4
   prot_pool -> prot_Q3UEK4  (cytoplasm)
   Genes: Upb1

1204. usage_prot_Q3UEL5
   prot_pool -> prot_Q3UEL5  (cytoplasm)
   Genes: Uroc1

1205. usage_prot_Q3UEN8
   prot_pool -> prot_Q3UEN8  (cytoplasm)
   Genes: Cyp3a11

1206. usage_prot_Q3UEQ9
   prot_pool -> prot_Q3UEQ9  (cytoplasm)
   Genes: Aass

1207. usage_prot_Q3UFR4
   prot_pool -> prot_Q3UFR4  (cytoplasm)
   Genes: Slc1a5

1208. usage_prot_Q3UG45
   prot_pool -> prot_Q3UG45  (cytoplasm)
   Genes: Slc7a5

1209. usage_prot_Q3UGA8
   prot_pool -> prot_Q3UGA8  (cytoplasm)
   Genes: Ppat

1210. usage_prot_Q3UGL8
   prot_pool -> prot_Q3UGL8  (cytoplasm)
   Genes: Nudt12

1211. usage_prot_Q3UHB1
   prot_pool -> prot_Q3UHB1  (cytoplasm)
   Genes: Nt5dc3

1212. usage_prot_Q3UHN9
   prot_pool -> prot_Q3UHN9  (cytoplasm)
   Genes: Ndst1

1213. usage_prot_Q3UIA4
   prot_pool -> prot_Q3UIA4  (cytoplasm)
   Genes: Aldh1a3

1214. usage_prot_Q3UIM5
   prot_pool -> prot_Q3UIM5  (cytoplasm)
   Genes: Cpt1b

1215. usage_prot_Q3UIU9
   prot_pool -> prot_Q3UIU9  (cytoplasm)
   Genes: Hsd3b4

1216. usage_prot_Q3UJ95
   prot_pool -> prot_Q3UJ95  (cytoplasm)
   Genes: Pip4k2b

1217. usage_prot_Q3UJL7
   prot_pool -> prot_Q3UJL7  (cytoplasm)
   Genes: Srm

1218. usage_prot_Q3UJV6
   prot_pool -> prot_Q3UJV6  (cytoplasm)
   Genes: Uqcr11

1219. usage_prot_Q3UJW9
   prot_pool -> prot_Q3UJW9  (cytoplasm)
   Genes: Akr1a1

1220. usage_prot_Q3UKH3
   prot_pool -> prot_Q3UKH3  (cytoplasm)
   Genes: Acaa2

1221. usage_prot_Q3UMM7
   prot_pool -> prot_Q3UMM7  (cytoplasm)
   Genes: Adh7

1222. usage_prot_Q3UMR9
   prot_pool -> prot_Q3UMR9  (cytoplasm)
   Genes: Slc5a3

1223. usage_prot_Q3UNJ7
   prot_pool -> prot_Q3UNJ7  (cytoplasm)
   Genes: B3gnt3

1224. usage_prot_Q3UNS8
   prot_pool -> prot_Q3UNS8  (cytoplasm)
   Genes: Aadat

1225. usage_prot_Q3UNU6
   prot_pool -> prot_Q3UNU6  (cytoplasm)
   Genes: Hao2

1226. usage_prot_Q3UNX5
   prot_pool -> prot_Q3UNX5  (cytoplasm)
   Genes: Acsm3

1227. usage_prot_Q3UPH6
   prot_pool -> prot_Q3UPH6  (cytoplasm)
   Genes: Slc26a1

1228. usage_prot_Q3UQ25
   prot_pool -> prot_Q3UQ25  (cytoplasm)
   Genes: Pde3b

1229. usage_prot_Q3UQ81
   prot_pool -> prot_Q3UQ81  (cytoplasm)
   Genes: P4ha2

1230. usage_prot_Q3UQD4
   prot_pool -> prot_Q3UQD4  (cytoplasm)
   Genes: Aqp2

1231. usage_prot_Q3UQM5
   prot_pool -> prot_Q3UQM5  (cytoplasm)
   Genes: Rdh14

1232. usage_prot_Q3US15
   prot_pool -> prot_Q3US15  (cytoplasm)
   Genes: Nsdhl

1233. usage_prot_Q3US35
   prot_pool -> prot_Q3US35  (cytoplasm)
   Genes: Slc1a4

1234. usage_prot_Q3US57
   prot_pool -> prot_Q3US57  (cytoplasm)
   Genes: Smpd3

1235. usage_prot_Q3USA0
   prot_pool -> prot_Q3USA0  (cytoplasm)
   Genes: Slc22a5

1236. usage_prot_Q3USB7
   prot_pool -> prot_Q3USB7  (cytoplasm)
   Genes: Plcl1

1237. usage_prot_Q3USF0
   prot_pool -> prot_Q3USF0  (cytoplasm)
   Genes: B3gnt6

1238. usage_prot_Q3UTL4
   prot_pool -> prot_Q3UTL4  (cytoplasm)
   Genes: Slc7a1

1239. usage_prot_Q3UTP5
   prot_pool -> prot_Q3UTP5  (cytoplasm)
   Genes: Slc8a3

1240. usage_prot_Q3UU45
   prot_pool -> prot_Q3UU45  (cytoplasm)
   Genes: Pfkfb3

1241. usage_prot_Q3UUK9
   prot_pool -> prot_Q3UUK9  (cytoplasm)
   Genes: Pde8b

1242. usage_prot_Q3UUQ7
   prot_pool -> prot_Q3UUQ7  (cytoplasm)
   Genes: Pgap1

1243. usage_prot_Q3UUT8
   prot_pool -> prot_Q3UUT8  (cytoplasm)
   Genes: Pten

1244. usage_prot_Q3UUW7
   prot_pool -> prot_Q3UUW7  (cytoplasm)
   Genes: Extl3

1245. usage_prot_Q3UW35
   prot_pool -> prot_Q3UW35  (cytoplasm)
   Genes: B4galt4

1246. usage_prot_Q3UW87
   prot_pool -> prot_Q3UW87  (cytoplasm)
   Genes: Cyp3a13

1247. usage_prot_Q3UWI3
   prot_pool -> prot_Q3UWI3  (cytoplasm)
   Genes: Slc33a1

1248. usage_prot_Q3UWJ1
   prot_pool -> prot_Q3UWJ1  (cytoplasm)
   Genes: Pank3

1249. usage_prot_Q3UWW4
   prot_pool -> prot_Q3UWW4  (cytoplasm)
   Genes: Slc24a2

1250. usage_prot_Q3UWW7
   prot_pool -> prot_Q3UWW7  (cytoplasm)
   Genes: Pik3c2a

1251. usage_prot_Q3UXZ9
   prot_pool -> prot_Q3UXZ9  (cytoplasm)
   Genes: Rbp2

1252. usage_prot_Q3UY05
   prot_pool -> prot_Q3UY05  (cytoplasm)
   Genes: Ndufs8

1253. usage_prot_Q3UYC1
   prot_pool -> prot_Q3UYC1  (cytoplasm)
   Genes: Mvd

1254. usage_prot_Q3UYE0
   prot_pool -> prot_Q3UYE0  (cytoplasm)
   Genes: Abcd2

1255. usage_prot_Q3UYK1
   prot_pool -> prot_Q3UYK1  (cytoplasm)
   Genes: Kl

1256. usage_prot_Q3UZQ0
   prot_pool -> prot_Q3UZQ0  (cytoplasm)
   Genes: Sptlc2

1257. usage_prot_Q3V050
   prot_pool -> prot_Q3V050  (cytoplasm)
   Genes: Slc47a2

1258. usage_prot_Q3V0K6
   prot_pool -> prot_Q3V0K6  (cytoplasm)
   Genes: Kmo

1259. usage_prot_Q3V132
   prot_pool -> prot_Q3V132  (cytoplasm)
   Genes: Slc25a31

1260. usage_prot_Q3V1J3
   prot_pool -> prot_Q3V1J3  (cytoplasm)
   Genes: Epx

1261. usage_prot_Q3V1Q3
   prot_pool -> prot_Q3V1Q3  (cytoplasm)
   Genes: Adcy2

1262. usage_prot_Q3V218
   prot_pool -> prot_Q3V218  (cytoplasm)
   Genes: Uck1

1263. usage_prot_Q3V2F4
   prot_pool -> prot_Q3V2F4  (cytoplasm)
   Genes: St3gal4

1264. usage_prot_Q3V399
   prot_pool -> prot_Q3V399  (cytoplasm)
   Genes: Mthfr

1265. usage_prot_Q3V3R1
   prot_pool -> prot_Q3V3R1  (cytoplasm)
   Genes: Mthfd1l

1266. usage_prot_Q496S1
   prot_pool -> prot_Q496S1  (cytoplasm)
   Genes: Adh4

1267. usage_prot_Q497P0
   prot_pool -> prot_Q497P0  (cytoplasm)
   Genes: Galntl5

1268. usage_prot_Q499C7
   prot_pool -> prot_Q499C7  (cytoplasm)
   Genes: Bche

1269. usage_prot_Q4FJK0
   prot_pool -> prot_Q4FJK0  (cytoplasm)
   Genes: Decr1

1270. usage_prot_Q4FK74
   prot_pool -> prot_Q4FK74  (cytoplasm)
   Genes: Atp5f1d

1271. usage_prot_Q4FK77
   prot_pool -> prot_Q4FK77  (cytoplasm)
   Genes: Aqp9

1272. usage_prot_Q4FZG0
   prot_pool -> prot_Q4FZG0  (cytoplasm)
   Genes: Hsd17b14

1273. usage_prot_Q4KWH5
   prot_pool -> prot_Q4KWH5  (cytoplasm)
   Genes: Plch1

1274. usage_prot_Q4LDG0
   prot_pool -> prot_Q4LDG0  (cytoplasm)
   Genes: Slc27a5

1275. usage_prot_Q4V9V3
   prot_pool -> prot_Q4V9V3  (cytoplasm)
   Genes: Elovl1

1276. usage_prot_Q4VA32
   prot_pool -> prot_Q4VA32  (cytoplasm)
   Genes: Acot13

1277. usage_prot_Q4VAE8
   prot_pool -> prot_Q4VAE8  (cytoplasm)
   Genes: Ndufb4

1278. usage_prot_Q4VAI2
   prot_pool -> prot_Q4VAI2  (cytoplasm)
   Genes: Acp1

1279. usage_prot_Q504N0
   prot_pool -> prot_Q504N0  (cytoplasm)
   Genes: Cpa2

1280. usage_prot_Q505Q3
   prot_pool -> prot_Q505Q3  (cytoplasm)
   Genes: Fuca2

1281. usage_prot_Q50L42
   prot_pool -> prot_Q50L42  (cytoplasm)
   Genes: Pla2g4e

1282. usage_prot_Q542H7
   prot_pool -> prot_Q542H7  (cytoplasm)
   Genes: Fabp4

1283. usage_prot_Q542Y0
   prot_pool -> prot_Q542Y0  (cytoplasm)
   Genes: Nqo1

1284. usage_prot_Q543E2
   prot_pool -> prot_Q543E2  (cytoplasm)
   Genes: Slc25a15

1285. usage_prot_Q544C3
   prot_pool -> prot_Q544C3  (cytoplasm)
   Genes: Stard3

1286. usage_prot_Q544S6
   prot_pool -> prot_Q544S6  (cytoplasm)
   Genes: Cyp39a1

1287. usage_prot_Q545N8
   prot_pool -> prot_Q545N8  (cytoplasm)
   Genes: Pmm2

1288. usage_prot_Q545S0
   prot_pool -> prot_Q545S0  (cytoplasm)
   Genes: Tst

1289. usage_prot_Q569Z0
   prot_pool -> prot_Q569Z0  (cytoplasm)
   Genes: Rpl14

1290. usage_prot_Q571E4
   prot_pool -> prot_Q571E4  (cytoplasm)
   Genes: Galns

1291. usage_prot_Q5BKQ4
   prot_pool -> prot_Q5BKQ4  (cytoplasm)
   Genes: Pnliprp1

1292. usage_prot_Q5DTF9
   prot_pool -> prot_Q5DTF9  (cytoplasm)
   Genes: B3gat1

1293. usage_prot_Q5DTK1
   prot_pool -> prot_Q5DTK1  (cytoplasm)
   Genes: Chsy3

1294. usage_prot_Q5DX24
   prot_pool -> prot_Q5DX24  (cytoplasm)
   Genes: Aqp7

1295. usage_prot_Q5EBH4
   prot_pool -> prot_Q5EBH4  (cytoplasm)
   Genes: Dmgdh

1296. usage_prot_Q5EBJ0
   prot_pool -> prot_Q5EBJ0  (cytoplasm)
   Genes: Fabp3

1297. usage_prot_Q5F1Z8
   prot_pool -> prot_Q5F1Z8  (cytoplasm)
   Genes: Gm2a

1298. usage_prot_Q5F204
   prot_pool -> prot_Q5F204  (cytoplasm)
   Genes: Mdh1b

1299. usage_prot_Q5F2L2
   prot_pool -> prot_Q5F2L2  (cytoplasm)
   Genes: Pofut3

1300. usage_prot_Q5FW69
   prot_pool -> prot_Q5FW69  (cytoplasm)
   Genes: Rdh16f2

1301. usage_prot_Q5FWX9
   prot_pool -> prot_Q5FWX9  (cytoplasm)
   Genes: Slc13a4

1302. usage_prot_Q5GFD5
   prot_pool -> prot_Q5GFD5  (cytoplasm)
   Genes: Hs3st6

1303. usage_prot_Q5GIG6
   prot_pool -> prot_Q5GIG6  (cytoplasm)
   Genes: Tnni3k

1304. usage_prot_Q5I0T9
   prot_pool -> prot_Q5I0T9  (cytoplasm)
   Genes: Gnmt

1305. usage_prot_Q5JCT0
   prot_pool -> prot_Q5JCT0  (cytoplasm)
   Genes: Gcnt3

1306. usage_prot_Q5M9N4
   prot_pool -> prot_Q5M9N4  (cytoplasm)
   Genes: Pigh

1307. usage_prot_Q5MCM0
   prot_pool -> prot_Q5MCM0  (cytoplasm)
   Genes: mt-Nd4l

1308. usage_prot_Q5NC80
   prot_pool -> prot_Q5NC80  (cytoplasm)
   Genes: Nme1

1309. usage_prot_Q5NCI4
   prot_pool -> prot_Q5NCI4  (cytoplasm)
   Genes: Pgam2

1310. usage_prot_Q5NCJ9
   prot_pool -> prot_Q5NCJ9  (cytoplasm)
   Genes: Uqcr10

1311. usage_prot_Q5NCM1
   prot_pool -> prot_Q5NCM1  (cytoplasm)
   Genes: Slc17a4

1312. usage_prot_Q5NCY3
   prot_pool -> prot_Q5NCY3  (cytoplasm)
   Genes: Cyb5d1

1313. usage_prot_Q5ND23
   prot_pool -> prot_Q5ND23  (cytoplasm)
   Genes: Slc43a2

1314. usage_prot_Q5SDA5
   prot_pool -> prot_Q5SDA5  (cytoplasm)
   Genes: Gucy2f

1315. usage_prot_Q5SUC8
   prot_pool -> prot_Q5SUC8  (cytoplasm)
   Genes: Upp1

1316. usage_prot_Q5SWZ9
   prot_pool -> prot_Q5SWZ9  (cytoplasm)
   Genes: Pld6

1317. usage_prot_Q5SX19
   prot_pool -> prot_Q5SX19  (cytoplasm)
   Genes: Pigl

1318. usage_prot_Q5SX53
   prot_pool -> prot_Q5SX53  (cytoplasm)
   Genes: Slc25a11

1319. usage_prot_Q5SZA1
   prot_pool -> prot_Q5SZA1  (cytoplasm)
   Genes: Slc17a2

1320. usage_prot_Q5U5V2
   prot_pool -> prot_Q5U5V2  (cytoplasm)
   Genes: Hykk

1321. usage_prot_Q5UBE7
   prot_pool -> prot_Q5UBE7  (cytoplasm)
   Genes: Slc6a4

1322. usage_prot_Q60597
   prot_pool -> prot_Q60597  (cytoplasm)
   Genes: Ogdh

1323. usage_prot_Q60738
   prot_pool -> prot_Q60738  (cytoplasm)
   Genes: Slc30a1

1324. usage_prot_Q60I30
   prot_pool -> prot_Q60I30  (cytoplasm)
   Genes: Itpa

1325. usage_prot_Q61150
   prot_pool -> prot_Q61150  (cytoplasm)
   Genes: Gucy2c

1326. usage_prot_Q61171
   prot_pool -> prot_Q61171  (cytoplasm)
   Genes: Prdx2

1327. usage_prot_Q61176
   prot_pool -> prot_Q61176  (cytoplasm)
   Genes: Arg1

1328. usage_prot_Q61327
   prot_pool -> prot_Q61327  (cytoplasm)
   Genes: Slc6a3

1329. usage_prot_Q61420
   prot_pool -> prot_Q61420  (cytoplasm)
   Genes: Slc35a1

1330. usage_prot_Q61425
   prot_pool -> prot_Q61425  (cytoplasm)
   Genes: Hadh

1331. usage_prot_Q61469
   prot_pool -> prot_Q61469  (cytoplasm)
   Genes: Plpp1

1332. usage_prot_Q61481
   prot_pool -> prot_Q61481  (cytoplasm)
   Genes: Pde1a

1333. usage_prot_Q61503
   prot_pool -> prot_Q61503  (cytoplasm)
   Genes: Nt5e

1334. usage_prot_Q61607
   prot_pool -> prot_Q61607  (cytoplasm)
   Genes: Slc2a3

1335. usage_prot_Q61609
   prot_pool -> prot_Q61609  (cytoplasm)
   Genes: Slc20a1

1336. usage_prot_Q61694
   prot_pool -> prot_Q61694  (cytoplasm)
   Genes: Hsd3b5

1337. usage_prot_Q61829
   prot_pool -> prot_Q61829  (cytoplasm)
   Genes: Me1

1338. usage_prot_Q61907
   prot_pool -> prot_Q61907  (cytoplasm)
   Genes: Pemt

1339. usage_prot_Q61983
   prot_pool -> prot_Q61983  (cytoplasm)
   Genes: Slc17a1

1340. usage_prot_Q62148
   prot_pool -> prot_Q62148  (cytoplasm)
   Genes: Aldh1a2

1341. usage_prot_Q62371
   prot_pool -> prot_Q62371  (cytoplasm)
   Genes: Tkt

1342. usage_prot_Q63880
   prot_pool -> prot_Q63880  (cytoplasm)
   Genes: Ces3a

1343. usage_prot_Q63886
   prot_pool -> prot_Q63886  (cytoplasm)
   Genes: Ugt1a1

1344. usage_prot_Q64143
   prot_pool -> prot_Q64143  (cytoplasm)
   Genes: Pik3r3

1345. usage_prot_Q64237
   prot_pool -> prot_Q64237  (cytoplasm)
   Genes: Dbh

1346. usage_prot_Q64285
   prot_pool -> prot_Q64285  (cytoplasm)
   Genes: Cel

1347. usage_prot_Q64338
   prot_pool -> prot_Q64338  (cytoplasm)
   Genes: Pde1c

1348. usage_prot_Q64442
   prot_pool -> prot_Q64442  (cytoplasm)
   Genes: Sord

1349. usage_prot_Q64458
   prot_pool -> prot_Q64458  (cytoplasm)
   Genes: Cyp2c29

1350. usage_prot_Q64516
   prot_pool -> prot_Q64516  (cytoplasm)
   Genes: Gk

1351. usage_prot_Q64676
   prot_pool -> prot_Q64676  (cytoplasm)
   Genes: Ugt8a

1352. usage_prot_Q66JT7
   prot_pool -> prot_Q66JT7  (cytoplasm)
   Genes: Coq2

1353. usage_prot_Q66L40
   prot_pool -> prot_Q66L40  (cytoplasm)
   Genes: Slc18a2

1354. usage_prot_Q673U1
   prot_pool -> prot_Q673U1  (cytoplasm)
   Genes: Hs3st2

1355. usage_prot_Q67BT3
   prot_pool -> prot_Q67BT3  (cytoplasm)
   Genes: Slc13a5

1356. usage_prot_Q68EG4
   prot_pool -> prot_Q68EG4  (cytoplasm)
   Genes: Slc4a3

1357. usage_prot_Q6A152
   prot_pool -> prot_Q6A152  (cytoplasm)
   Genes: Cyp4x1

1358. usage_prot_Q6A4L0
   prot_pool -> prot_Q6A4L0  (cytoplasm)
   Genes: Slc22a13

1359. usage_prot_Q6AW46
   prot_pool -> prot_Q6AW46  (cytoplasm)
   Genes: Ces5a

1360. usage_prot_Q6AXH0
   prot_pool -> prot_Q6AXH0  (cytoplasm)
   Genes: Pla2g3

1361. usage_prot_Q6GRA7
   prot_pool -> prot_Q6GRA7  (cytoplasm)
   Genes: Dtymk

1362. usage_prot_Q6GTI0
   prot_pool -> prot_Q6GTI0  (cytoplasm)
   Genes: St6galnac5

1363. usage_prot_Q6GTW1
   prot_pool -> prot_Q6GTW1  (cytoplasm)
   Genes: Pla2g5

1364. usage_prot_Q6LE83
   prot_pool -> prot_Q6LE83  (cytoplasm)
   Genes: Gck

1365. usage_prot_Q6NSQ9
   prot_pool -> prot_Q6NSQ9  (cytoplasm)
   Genes: G6pc3

1366. usage_prot_Q6NVF0
   prot_pool -> prot_Q6NVF0  (cytoplasm)
   Genes: Ocrl

1367. usage_prot_Q6NWV5
   prot_pool -> prot_Q6NWV5  (cytoplasm)
   Genes: Pgam1

1368. usage_prot_Q6P1Z8
   prot_pool -> prot_Q6P1Z8  (cytoplasm)
   Genes: Slc1a1

1369. usage_prot_Q6P2K2
   prot_pool -> prot_Q6P2K2  (cytoplasm)
   Genes: Acot2

1370. usage_prot_Q6P3A8
   prot_pool -> prot_Q6P3A8  (cytoplasm)
   Genes: Bckdhb

1371. usage_prot_Q6P6H9
   prot_pool -> prot_Q6P6H9  (cytoplasm)
   Genes: Pde6b

1372. usage_prot_Q6P6P5
   prot_pool -> prot_Q6P6P5  (cytoplasm)
   Genes: Slc12a6

1373. usage_prot_Q6P8J7
   prot_pool -> prot_Q6P8J7  (cytoplasm)
   Genes: Ckmt2

1374. usage_prot_Q6P8V7
   prot_pool -> prot_Q6P8V7  (cytoplasm)
   Genes: Plpbp

1375. usage_prot_Q6P9Q7
   prot_pool -> prot_Q6P9Q7  (cytoplasm)
   Genes: Aldh4a1

1376. usage_prot_Q6PB48
   prot_pool -> prot_Q6PB48  (cytoplasm)
   Genes: Pi4kb

1377. usage_prot_Q6PD10
   prot_pool -> prot_Q6PD10  (cytoplasm)
   Genes: Ip6k1

1378. usage_prot_Q6PD20
   prot_pool -> prot_Q6PD20  (cytoplasm)
   Genes: Mccc2

1379. usage_prot_Q6PEE3
   prot_pool -> prot_Q6PEE3  (cytoplasm)
   Genes: Rrm2b

1380. usage_prot_Q6PEM8
   prot_pool -> prot_Q6PEM8  (cytoplasm)
   Genes: Slc46a1

1381. usage_prot_Q6PER8
   prot_pool -> prot_Q6PER8  (cytoplasm)
   Genes: Myo5b

1382. usage_prot_Q6PEU9
   prot_pool -> prot_Q6PEU9  (cytoplasm)
   Genes: Gpat4

1383. usage_prot_Q6PF96
   prot_pool -> prot_Q6PF96  (cytoplasm)
   Genes: Etfdh

1384. usage_prot_Q6PGE7
   prot_pool -> prot_Q6PGE7  (cytoplasm)
   Genes: Slc6a7

1385. usage_prot_Q6Q783
   prot_pool -> prot_Q6Q783  (cytoplasm)
   Genes: Kmt5c

1386. usage_prot_Q6U7H8
   prot_pool -> prot_Q6U7H8  (cytoplasm)
   Genes: Pip5kl1

1387. usage_prot_Q6W3E0
   prot_pool -> prot_Q6W3E0  (cytoplasm)
   Genes: Scarf2

1388. usage_prot_Q6XK23
   prot_pool -> prot_Q6XK23  (cytoplasm)
   Genes: Mgam

1389. usage_prot_Q6XL46
   prot_pool -> prot_Q6XL46  (cytoplasm)
   Genes: Ugt1a9

1390. usage_prot_Q6ZQ11
   prot_pool -> prot_Q6ZQ11  (cytoplasm)
   Genes: Chsy1

1391. usage_prot_Q6ZWQ7
   prot_pool -> prot_Q6ZWQ7  (cytoplasm)
   Genes: Spcs3

1392. usage_prot_Q761V0
   prot_pool -> prot_Q761V0  (cytoplasm)
   Genes: Slc6a5

1393. usage_prot_Q762C4
   prot_pool -> prot_Q762C4  (cytoplasm)
   Genes: Ganc

1394. usage_prot_Q762D5
   prot_pool -> prot_Q762D5  (cytoplasm)
   Genes: Slc35d2

1395. usage_prot_Q765H6
   prot_pool -> prot_Q765H6  (cytoplasm)
   Genes: Mgat5b

1396. usage_prot_Q76LB8
   prot_pool -> prot_Q76LB8  (cytoplasm)
   Genes: Rdh9

1397. usage_prot_Q76M72
   prot_pool -> prot_Q76M72  (cytoplasm)
   Genes: Slc22a27

1398. usage_prot_Q792D1
   prot_pool -> prot_Q792D1  (cytoplasm)
   Genes: Lcat

1399. usage_prot_Q7TMW5
   prot_pool -> prot_Q7TMW5  (cytoplasm)
   Genes: Hdc

1400. usage_prot_Q7TNC9
   prot_pool -> prot_Q7TNC9  (cytoplasm)
   Genes: Inpp5a

1401. usage_prot_Q7TND9
   prot_pool -> prot_Q7TND9  (cytoplasm)
   Genes: Dbt

1402. usage_prot_Q7TNG8
   prot_pool -> prot_Q7TNG8  (cytoplasm)
   Genes: Ldhd

1403. usage_prot_Q7TPN3
   prot_pool -> prot_Q7TPN3  (cytoplasm)
   Genes: Pigv

1404. usage_prot_Q7TPW4
   prot_pool -> prot_Q7TPW4  (cytoplasm)
   Genes: Alppl2

1405. usage_prot_Q7TPW6
   prot_pool -> prot_Q7TPW6  (cytoplasm)
   Genes: Slc25a20

1406. usage_prot_Q7TPZ8
   prot_pool -> prot_Q7TPZ8  (cytoplasm)
   Genes: Cpa1

1407. usage_prot_Q7TQ54
   prot_pool -> prot_Q7TQ54  (cytoplasm)
   Genes: Lipe

1408. usage_prot_Q7TQA3
   prot_pool -> prot_Q7TQA3  (cytoplasm)
   Genes: Sdr16c5

1409. usage_prot_Q7TQH6
   prot_pool -> prot_Q7TQH6  (cytoplasm)
   Genes: Slc1a7

1410. usage_prot_Q7TS72
   prot_pool -> prot_Q7TS72  (cytoplasm)
   Genes: Itpkc

1411. usage_prot_Q80SU6
   prot_pool -> prot_Q80SU6  (cytoplasm)
   Genes: Slc34a3

1412. usage_prot_Q80TA1
   prot_pool -> prot_Q80TA1  (cytoplasm)
   Genes: Selenoi

1413. usage_prot_Q80U24
   prot_pool -> prot_Q80U24  (cytoplasm)
   Genes: Mtmr3

1414. usage_prot_Q80U60
   prot_pool -> prot_Q80U60  (cytoplasm)
   Genes: Pxdn

1415. usage_prot_Q80UG1
   prot_pool -> prot_Q80UG1  (cytoplasm)
   Genes: Fads6

1416. usage_prot_Q80UJ9
   prot_pool -> prot_Q80UJ9  (cytoplasm)
   Genes: Setmar

1417. usage_prot_Q80UL3
   prot_pool -> prot_Q80UL3  (cytoplasm)
   Genes: Galk1

1418. usage_prot_Q80UP8
   prot_pool -> prot_Q80UP8  (cytoplasm)
   Genes: Slc20a2

1419. usage_prot_Q80US6
   prot_pool -> prot_Q80US6  (cytoplasm)
   Genes: Dck

1420. usage_prot_Q80UW0
   prot_pool -> prot_Q80UW0  (cytoplasm)
   Genes: Hs6st2

1421. usage_prot_Q80V72
   prot_pool -> prot_Q80V72  (cytoplasm)
   Genes: Ip6k2

1422. usage_prot_Q80VA0
   prot_pool -> prot_Q80VA0  (cytoplasm)
   Genes: Galnt7

1423. usage_prot_Q80W40
   prot_pool -> prot_Q80W40  (cytoplasm)
   Genes: Acsm4

1424. usage_prot_Q80W94
   prot_pool -> prot_Q80W94  (cytoplasm)
   Genes: Mogat2

1425. usage_prot_Q80WK2
   prot_pool -> prot_Q80WK2  (cytoplasm)
   Genes: Slc51b

1426. usage_prot_Q80WR8
   prot_pool -> prot_Q80WR8  (cytoplasm)
   Genes: Entpd4b

1427. usage_prot_Q80WV3
   prot_pool -> prot_Q80WV3  (cytoplasm)
   Genes: Chst2

1428. usage_prot_Q80X89
   prot_pool -> prot_Q80X89  (cytoplasm)
   Genes: Ugt2a1

1429. usage_prot_Q80XJ6
   prot_pool -> prot_Q80XJ6  (cytoplasm)
   Genes: Slc25a19

1430. usage_prot_Q80XU6
   prot_pool -> prot_Q80XU6  (cytoplasm)
   Genes: Ogt

1431. usage_prot_Q80Y60
   prot_pool -> prot_Q80Y60  (cytoplasm)
   Genes: Dgkd

1432. usage_prot_Q80ZD3
   prot_pool -> prot_Q80ZD3  (cytoplasm)
   Genes: Slc26a11

1433. usage_prot_Q80ZW1
   prot_pool -> prot_Q80ZW1  (cytoplasm)
   Genes: Pld2

1434. usage_prot_Q810K3
   prot_pool -> prot_Q810K3  (cytoplasm)
   Genes: Sgpp2

1435. usage_prot_Q810M3
   prot_pool -> prot_Q810M3  (cytoplasm)
   Genes: Alox5

1436. usage_prot_Q810T7
   prot_pool -> prot_Q810T7  (cytoplasm)
   Genes: Slc22a30

1437. usage_prot_Q811Q9
   prot_pool -> prot_Q811Q9  (cytoplasm)
   Genes: Pcyt1b

1438. usage_prot_Q8BFW6
   prot_pool -> prot_Q8BFW6  (cytoplasm)
   Genes: Entpd3

1439. usage_prot_Q8BFZ6
   prot_pool -> prot_Q8BFZ6  (cytoplasm)
   Genes: Idi2

1440. usage_prot_Q8BG07
   prot_pool -> prot_Q8BG07  (cytoplasm)
   Genes: Pld4

1441. usage_prot_Q8BG15
   prot_pool -> prot_Q8BG15  (cytoplasm)
   Genes: Ctdspl2

1442. usage_prot_Q8BG54
   prot_pool -> prot_Q8BG54  (cytoplasm)
   Genes: Sptlc3

1443. usage_prot_Q8BGB7
   prot_pool -> prot_Q8BGB7  (cytoplasm)
   Genes: Enoph1

1444. usage_prot_Q8BGT5
   prot_pool -> prot_Q8BGT5  (cytoplasm)
   Genes: Gpt2

1445. usage_prot_Q8BGY6
   prot_pool -> prot_Q8BGY6  (cytoplasm)
   Genes: B3gnt5

1446. usage_prot_Q8BH59
   prot_pool -> prot_Q8BH59  (cytoplasm)
   Genes: Slc25a12

1447. usage_prot_Q8BH95
   prot_pool -> prot_Q8BH95  (cytoplasm)
   Genes: Echs1

1448. usage_prot_Q8BH98
   prot_pool -> prot_Q8BH98  (cytoplasm)
   Genes: Mboat1

1449. usage_prot_Q8BHK3
   prot_pool -> prot_Q8BHK3  (cytoplasm)
   Genes: Slc36a2

1450. usage_prot_Q8BHT6
   prot_pool -> prot_Q8BHT6  (cytoplasm)
   Genes: B3glct

1451. usage_prot_Q8BIG7
   prot_pool -> prot_Q8BIG7  (cytoplasm)
   Genes: Comtd1

1452. usage_prot_Q8BIU4
   prot_pool -> prot_Q8BIU4  (cytoplasm)
   Genes: Abcc8

1453. usage_prot_Q8BJ62
   prot_pool -> prot_Q8BJ62  (cytoplasm)
   Genes: Pde5a

1454. usage_prot_Q8BJ64
   prot_pool -> prot_Q8BJ64  (cytoplasm)
   Genes: Chdh

1455. usage_prot_Q8BJQ7
   prot_pool -> prot_Q8BJQ7  (cytoplasm)
   Genes: Gldc

1456. usage_prot_Q8BJQ9
   prot_pool -> prot_Q8BJQ9  (cytoplasm)
   Genes: Csgalnact1

1457. usage_prot_Q8BJT5
   prot_pool -> prot_Q8BJT5  (cytoplasm)
   Genes: Acadm

1458. usage_prot_Q8BK42
   prot_pool -> prot_Q8BK42  (cytoplasm)
   Genes: Dgkq

1459. usage_prot_Q8BKN6
   prot_pool -> prot_Q8BKN6  (cytoplasm)
   Genes: Hs3st3a1

1460. usage_prot_Q8BKW3
   prot_pool -> prot_Q8BKW3  (cytoplasm)
   Genes: Slc18a1

1461. usage_prot_Q8BKY7
   prot_pool -> prot_Q8BKY7  (cytoplasm)
   Genes: Dgkb

1462. usage_prot_Q8BL03
   prot_pool -> prot_Q8BL03  (cytoplasm)
   Genes: Slc25a29

1463. usage_prot_Q8BLG5
   prot_pool -> prot_Q8BLG5  (cytoplasm)
   Genes: Poglut1

1464. usage_prot_Q8BLV3
   prot_pool -> prot_Q8BLV3  (cytoplasm)
   Genes: Slc9a7

1465. usage_prot_Q8BMC1
   prot_pool -> prot_Q8BMC1  (cytoplasm)
   Genes: Atp6v1g3

1466. usage_prot_Q8BMF4
   prot_pool -> prot_Q8BMF4  (cytoplasm)
   Genes: Dlat

1467. usage_prot_Q8BMS1
   prot_pool -> prot_Q8BMS1  (cytoplasm)
   Genes: Hadha

1468. usage_prot_Q8BMX0
   prot_pool -> prot_Q8BMX0  (cytoplasm)
   Genes: Galk2

1469. usage_prot_Q8BN82
   prot_pool -> prot_Q8BN82  (cytoplasm)
   Genes: Slc17a5

1470. usage_prot_Q8BP40
   prot_pool -> prot_Q8BP40  (cytoplasm)
   Genes: Acp6

1471. usage_prot_Q8BPY1
   prot_pool -> prot_Q8BPY1  (cytoplasm)
   Genes: Abca1

1472. usage_prot_Q8BQV8
   prot_pool -> prot_Q8BQV8  (cytoplasm)
   Genes: Sult4a1

1473. usage_prot_Q8BRY0
   prot_pool -> prot_Q8BRY0  (cytoplasm)
   Genes: Cyp1b1

1474. usage_prot_Q8BSL4
   prot_pool -> prot_Q8BSL4  (cytoplasm)
   Genes: Hs3st5

1475. usage_prot_Q8BSM7
   prot_pool -> prot_Q8BSM7  (cytoplasm)
   Genes: Slc43a1

1476. usage_prot_Q8BSX3
   prot_pool -> prot_Q8BSX3  (cytoplasm)
   Genes: Pck1

1477. usage_prot_Q8BTM5
   prot_pool -> prot_Q8BTM5  (cytoplasm)
   Genes: Slc2a1

1478. usage_prot_Q8BTP0
   prot_pool -> prot_Q8BTP0  (cytoplasm)
   Genes: Pigz

1479. usage_prot_Q8BTV1
   prot_pool -> prot_Q8BTV1  (cytoplasm)
   Genes: Tusc3

1480. usage_prot_Q8BTY0
   prot_pool -> prot_Q8BTY0  (cytoplasm)
   Genes: Acad9

1481. usage_prot_Q8BTZ7
   prot_pool -> prot_Q8BTZ7  (cytoplasm)
   Genes: Gmppb

1482. usage_prot_Q8BU91
   prot_pool -> prot_Q8BU91  (cytoplasm)
   Genes: Slc26a9

1483. usage_prot_Q8BUE1
   prot_pool -> prot_Q8BUE1  (cytoplasm)
   Genes: Slc9a4

1484. usage_prot_Q8BUJ1
   prot_pool -> prot_Q8BUJ1  (cytoplasm)
   Genes: Ext2

1485. usage_prot_Q8BUS7
   prot_pool -> prot_Q8BUS7  (cytoplasm)
   Genes: Fggy

1486. usage_prot_Q8BV64
   prot_pool -> prot_Q8BV64  (cytoplasm)
   Genes: Duox2

1487. usage_prot_Q8BVE8
   prot_pool -> prot_Q8BVE8  (cytoplasm)
   Genes: Nsd2

1488. usage_prot_Q8BVP2
   prot_pool -> prot_Q8BVP2  (cytoplasm)
   Genes: Ldhal6b

1489. usage_prot_Q8BW32
   prot_pool -> prot_Q8BW32  (cytoplasm)
   Genes: Dpyd

1490. usage_prot_Q8BWD2
   prot_pool -> prot_Q8BWD2  (cytoplasm)
   Genes: Ip6k3

1491. usage_prot_Q8BWE8
   prot_pool -> prot_Q8BWE8  (cytoplasm)
   Genes: Slc22a28

1492. usage_prot_Q8BWP8
   prot_pool -> prot_Q8BWP8  (cytoplasm)
   Genes: B4gat1

1493. usage_prot_Q8BWQ1
   prot_pool -> prot_Q8BWQ1  (cytoplasm)
   Genes: Ugt2a3

1494. usage_prot_Q8BWZ6
   prot_pool -> prot_Q8BWZ6  (cytoplasm)
   Genes: Ireb2

1495. usage_prot_Q8BX50
   prot_pool -> prot_Q8BX50  (cytoplasm)
   Genes: Pfkfb4

1496. usage_prot_Q8BXB3
   prot_pool -> prot_Q8BXB3  (cytoplasm)
   Genes: Slc8a1

1497. usage_prot_Q8BY76
   prot_pool -> prot_Q8BY76  (cytoplasm)
   Genes: Ptprq

1498. usage_prot_Q8BYD4
   prot_pool -> prot_Q8BYD4  (cytoplasm)
   Genes: Slc35c1

1499. usage_prot_Q8BYF6
   prot_pool -> prot_Q8BYF6  (cytoplasm)
   Genes: Slc5a8

1500. usage_prot_Q8BYV9
   prot_pool -> prot_Q8BYV9  (cytoplasm)
   Genes: Slc7a11

1501. usage_prot_Q8BZU3
   prot_pool -> prot_Q8BZU3  (cytoplasm)
   Genes: Slco2b1

1502. usage_prot_Q8C0M9
   prot_pool -> prot_Q8C0M9  (cytoplasm)
   Genes: Asrgl1

1503. usage_prot_Q8C140
   prot_pool -> prot_Q8C140  (cytoplasm)
   Genes: Slc25a13

1504. usage_prot_Q8C141
   prot_pool -> prot_Q8C141  (cytoplasm)
   Genes: Acss2

1505. usage_prot_Q8C196
   prot_pool -> prot_Q8C196  (cytoplasm)
   Genes: Cps1

1506. usage_prot_Q8C1F4
   prot_pool -> prot_Q8C1F4  (cytoplasm)
   Genes: Csgalnact2

1507. usage_prot_Q8C1V0
   prot_pool -> prot_Q8C1V0  (cytoplasm)
   Genes: Pik3c2g

1508. usage_prot_Q8C2R7
   prot_pool -> prot_Q8C2R7  (cytoplasm)
   Genes: Pigm

1509. usage_prot_Q8C398
   prot_pool -> prot_Q8C398  (cytoplasm)
   Genes: Pigw

1510. usage_prot_Q8C489
   prot_pool -> prot_Q8C489  (cytoplasm)
   Genes: Mtmr1

1511. usage_prot_Q8C5Q7
   prot_pool -> prot_Q8C5Q7  (cytoplasm)
   Genes: Pik3cg

1512. usage_prot_Q8C605
   prot_pool -> prot_Q8C605  (cytoplasm)
   Genes: Pfkp

1513. usage_prot_Q8C7U7
   prot_pool -> prot_Q8C7U7  (cytoplasm)
   Genes: Galnt6

1514. usage_prot_Q8C909
   prot_pool -> prot_Q8C909  (cytoplasm)
   Genes: Adss2

1515. usage_prot_Q8C9B9
   prot_pool -> prot_Q8C9B9  (cytoplasm)
   Genes: Dio1